Lysine metabolism in Acinetobacter baumannii IS 251
Subsystem of AGORA2 Acinetobacter baumannii IS 251, a genome-scale metabolic model of Acinetobacter baumannii IS 251, version 2.01. It holds 10 reactions and 15 genes.

reaction | equation | compartment | EC | gene rule | PMID
4HTHDS: 4-hydroxy-tetrahydrodipicolinate synthase | L-Aspartate 4-semialdehyde + Pyruvate ⇌ 4-hydroxy-tetrahydrodipicolinate + H2O + H+ | cytosol | - | 903906.3.1590.peg or 903906.3.2490.peg | -
4HTHDR: 4-hydroxy-tetrahydrodipicolinate reductase | 4-hydroxy-tetrahydrodipicolinate + H+ + NADH ⇌ H2O + NAD+ + 2,3,4,5-Tetrahydrodipicolinate | cytosol | - | 903906.3.2513.peg | -
THDPS: tetrahydrodipicolinate succinylase | H2O + Succinyl-CoA + 2,3,4,5-Tetrahydrodipicolinate → CoA + N-Succinyl-2-L-amino-6-oxoheptanedioate | cytosol | 2.3.1.117 | 903906.3.1854.peg | -
SDPTA: succinyldiaminopimelate transaminase | 2-Oxoglutarate + N-Succinyl-LL-2,6-diaminoheptanedioate ⇌ L-glutamate + N-Succinyl-2-L-amino-6-oxoheptanedioate | cytosol | 2.6.1.17 | 903906.3.3140_9.peg | -
ACEDIPIT: Acetyl-L,L-diaminopimelate aminotransferase | 2-Oxoglutarate + N6-Acetyl-LL-2,6-diaminoheptanedioate ⇌ N Acetyl L 2 amino 6 oxopimelate + L-glutamate | cytosol | 2.6.1.- | 903906.3.1838.peg or 903906.3.2617.peg or 903906.3.3491.peg | -
DAPDAi: N-acetyl-L,L-diaminopimelate deacetylase irreversible | H2O + N6-Acetyl-LL-2,6-diaminoheptanedioate → LL-2,6-Diaminoheptanedioate + Acetate | cytosol | - | 903906.3.1793_17.peg | -
DAPE: diaminopimelate epimerase | LL-2,6-Diaminoheptanedioate ⇌ meso-2,6-Diaminoheptanedioate | cytosol | 5.1.1.7 | ACINIS251_RS13430 | -
DAPDC: diaminopimelate decarboxylase | meso-2,6-Diaminoheptanedioate + H+ → CO2 + L-lysine | cytosol | 4.1.1.20 | 903906.3.1334_21.peg or 903906.3.56_22.peg or 903906.3.954_22.peg | -
LYSAM: Lysine 2,3-aminomutase (EC 5.4.3.2) | L-lysine ⇌ (3S)-3,6-Diaminohexanoate | cytosol | 5.4.3.2 | ACINIS251_RS14315 | -
SDPDS: succinyl-diaminopimelate desuccinylase | H2O + N-Succinyl-LL-2,6-diaminoheptanedioate → LL-2,6-Diaminoheptanedioate + Succinate | cytosol | 3.5.1.18 | 903906.3.3344.peg | -

Genes: 903906.3.2513.peg, 903906.3.1590.peg, 903906.3.2490.peg, 903906.3.1838.peg, 903906.3.2617.peg, 903906.3.3491.peg, 903906.3.1793_17.peg, 903906.3.1334_21.peg, 903906.3.56_22.peg, 903906.3.954_22.peg, ACINIS251_RS13430, ACINIS251_RS14315, 903906.3.3344.peg, 903906.3.3140_9.peg, 903906.3.1854.peg